Biosynthesis of unsaturated fatty acids in Brevibacillus brevis (strain 47 / JCM 6285 / NBRC 100599)
Subsystem of Path2Models BMID000000140678, a genome-scale metabolic model of Brevibacillus brevis (strain 47 / JCM 6285 / NBRC 100599). It holds 8 reactions and 17 genes.
The model assigns no subsystems; reactions are grouped by the KEGG pathway of their KEGG reaction, so a group may be only a fragment of its pathway. Arrows are two-way because the pipeline did not curate directions.

1. R07765, EC 1.3.1.93
   H(+) + NADH(2-) + (2E)-Octadecenoyl-[acp] <-> Octadecanoyl-[acyl-carrier protein] + NAD(+)  (intracellular)
   Genes: BBR47_40230 or BBR47_38940

2. R07764, EC 4.2.1.134
   H2O + (2E)-Octadecenoyl-[acp] <-> 3-Hydroxyoctadecanoyl-[acp]  (intracellular)
   Genes: BBR47_54220

3. R07763, EC 1.1.1.100
   H(+) + 3-Oxostearoyl-[acp] + NADPH <-> 3-Hydroxyoctadecanoyl-[acp] + NADP(+)  (intracellular)
   Genes: BBR47_11710 or BBR47_15800 or BBR47_22080 or BBR47_25270 or BBR47_27240 or BBR47_30550 or BBR47_34040 or BBR47_36250 or BBR47_56470

4. R07759, EC 1.1.1.-, 1.1.1.211, 1.1.1.330
   H(+) + 3-oxooctadecanoyl-CoA(4-) + NADPH <-> 3-hydroxyoctadecanoyl-CoA(4-) + NADP(+)  (intracellular)
   Genes: BBR47_11710 or BBR47_15800 or BBR47_22080 or BBR47_25270 or BBR47_27240 or BBR47_30550 or BBR47_34040 or BBR47_36250 or BBR47_56470

5. R07760, EC 4.2.1.-, 4.2.1.134, 4.2.1.17, 4.2.1.74
   H2O + trans-2-octadecenoyl-CoA(4-) <-> 3-hydroxyoctadecanoyl-CoA(4-)  (intracellular)

6. R07762, EC 2.3.1.179, 2.3.1.199, 2.3.1.41
   CO(2) + 3-Oxostearoyl-[acp] + holo-[acyl-carrier protein] <-> carboxyacetyl-[acyl-carrier protein] + palmitoyl-[acyl-carrier protein]  (intracellular)
   Genes: BBR47_36230 or BBR47_43790

7. Palmitoyl-CoA hydrolase, EC 3.1.2.2, 3.1.2.22
   H2O + palmitoyl-CoA <-> H(+) + palmitate + CoA  (intracellular)
   Genes: BBR47_16670 or BBR47_31270

8. steroyl-CoA,hydrogen-donor:oxygen oxidoreductase, EC 1.14.19.1
   2 H(+) + 2 ferrocytochrome b5 + stearoyl-CoA(4-) + dioxygen <-> 2 ferricytochrome b5 + 2 H2O + oleoyl-CoA(4-)  (intracellular)
   Genes: MetaCyc_GHYS_885_MONOMER